One subsystem of 1965562.0 (lanl/friendlyNets), a genome-scale metabolic model of Lachnoclostridium sp. An14: 7 reactions and 5 genes.
The model file names no subsystems; reactions are grouped by the subsystem or pathway that their identifiers have in BiGG, VMH, KEGG or MetaCyc, so a group may be only a fragment of its pathway.

1. Biotin:CoA ligase (AMP-forming), EC 6.2.1.11, 6.3.4.10, 6.3.4.11
   BIOT + ATP => PPi + Biotinyl-5-AMP  (cytosol)
   Genes: WP_087226479.1

2. Biotinyl-5'-AMP:apo-[carboxylase] ligase (AMP-forming), EC 6.3.4.10, 6.3.4.11, 6.3.4.15
   Biotinyl-5-AMP + Apo-[carboxylase] <=> AMP + H+ + Holo-[carboxylase]  (cytosol)
   Genes: WP_087226479.1

3. 6-Carboxyhyxanoate:CoA ligase (AMP-forming), EC 6.2.1.14
   Pimelate + ATP + CoA => Pimeloyl-CoA + PPi + AMP + H+  (cytosol)
   Genes: WP_242963403.1

4. 6-Carboxyhexanoyl-CoA:L-alanine C-carboxyhexanoyltransferase (decarboxylating), EC 2.3.1.47
   L-Alanine + H+ + Pimeloyl-CoA => CoA + CO2 + 8-Amino-7-oxononanoate  (cytosol)
   Genes: WP_242963402.1

5. S-Adenosyl-L-methionine:8-amino-7-oxononanoate aminotransferase, EC 2.6.1.62
   8-Amino-7-oxononanoate + S-Adenosyl-L-methionine <=> 7-8-Diaminononanoate + S-Adenosyl-4-methylthio-2-oxobutanoate  (cytosol)
   Genes: WP_087224179.1

6. 7,8-Diaminononanoate:carbon-dioxide cyclo-ligase, EC 6.3.3.3
   ATP + CO2 + 7-8-Diaminononanoate => Dethiobiotin + ADP + Phosphate + 3 H+  (cytosol)
   Genes: WP_087224177.1

7. RXN-11484, EC 2.3.1.47
   7-Hydroxy-7-oxoheptanoyl-[acyl-carrier protein] + L-Alanine + H+ => CO2 + 8-Amino-7-oxononanoate + ACP  (cytosol)
   Genes: WP_242963402.1

Genes: WP_087226479.1, WP_087224179.1, WP_242963403.1, WP_087224177.1, WP_242963402.1

Subsystem: Biotin metabolism